Arginine and proline metabolism in Slackia heliotrinireducens DSM 20476
Subsystem of KBase model GCF_000023885.1, a genome-scale metabolic model of Slackia heliotrinireducens DSM 20476. It holds 16 reactions and 14 genes.
The model file names no subsystems; reactions are grouped by the subsystem or pathway that their identifiers have in BiGG, VMH, KEGG or MetaCyc, so a group may be only a fragment of its pathway.

- H2O + L-Arginine => NH3 + Citrulline in the cytosol. L-Arginine iminohydrolase (EC 3.5.3.6), encoded by SHEL_RS03890 and SHEL_RS10975 and SHEL_RS01155.
- 2-Oxoglutarate + N-Acetylornithine <=> L-Glutamate + 2-Acetamido-5-oxopentanoate in the cytosol. N2-Acetyl-L-ornithine:2-oxoglutarate aminotransferase (EC 2.6.1.11), encoded by SHEL_RS10810.
- ATP + L-Glutamate <=> ADP + L-Glutamyl 5-phosphate in the cytosol. ATP:L-glutamate 5-phosphotransferase (EC 2.7.2.11), encoded by SHEL_RS06390.
- NADPH + H+ + L-Glutamyl 5-phosphate => NADP + Phosphate + L-Glutamate5-semialdehyde in the cytosol. L-glutamate-5-semialdehyde:NADP+ 5-oxidoreductase (phosphorylating) (EC 1.2.1.41), encoded by SHEL_RS09480.
- L-Glutamate5-semialdehyde => H2O + H+ + 1-Pyrroline-5-carboxylate in the cytosol. L-glutamate 5-semialdehyde dehydratase (spontaneous), no gene assigned.
- NADP + L-Proline <=> NADPH + 2 H+ + 1-Pyrroline-5-carboxylate in the cytosol. L-Proline:NADP+ 5-oxidoreductase (EC 1.5.1.2), encoded by SHEL_RS07965.
- NAD + L-Proline <=> NADH + 2 H+ + 1-Pyrroline-5-carboxylate in the cytosol. L-Proline:NAD+ 5-oxidoreductase (EC 1.5.1.2), encoded by SHEL_RS07965.
- Acetyl-CoA + L-Glutamate => CoA + H+ + N-Acetyl-L-glutamate in the cytosol. Acetyl-CoA:L-glutamate N-acetyltransferase (EC 2.3.1.1), encoded by SHEL_RS10800.
- L-Glutamate + N-Acetylornithine <=> Ornithine + N-Acetyl-L-glutamate in the cytosol. N2-Acetyl-L-ornithine:L-glutamate N-acetyltransferase (EC 2.3.1.35), encoded by SHEL_RS10800.
- Ornithine => NH3 + L-Proline in the cytosol. L-ornithine ammonia-lyase (cyclizing; L-proline-forming) (EC 4.3.1.12), encoded by SHEL_RS06725.
- Ornithine + Carbamoylphosphate => Phosphate + H+ + Citrulline in the cytosol. Carbamoyl-phosphate:L-ornithine carbamoyltransferase (EC 2.1.3.3), encoded by SHEL_RS01160 and SHEL_RS00425.
- Ornithine + H+ => CO2 + Putrescine in the cytosol. L-ornithine carboxy-lyase (putrescine-forming) (EC 4.1.1.17), no gene assigned.
- ATP + N-Acetyl-L-glutamate <=> ADP + n-acetylglutamyl-phosphate in the cytosol. ATP:N-acetyl-L-glutamate 5-phosphotransferase (EC 2.7.2.8), encoded by SHEL_RS10805.
- NADPH + H+ + n-acetylglutamyl-phosphate => NADP + Phosphate + 2-Acetamido-5-oxopentanoate in the cytosol. N-acetyl-L-glutamate-5-semialdehyde:NADP+ 5-oxidoreductase (phosphrylating) (EC 1.2.1.38), encoded by SHEL_RS10795.
- H2O + NADP + 4-Aminobutanal => NADPH + 2 H+ + GABA in the cytosol. 4-Aminobutyraldehyde:NAD+ oxidoreductase (EC 1.2.1.3), encoded by SHEL_RS11875.
- H2O + NAD + 4-Aminobutanal => NADH + 2 H+ + GABA in the cytosol. 4-aminobutanal:NAD+ 1-oxidoreductase (EC 1.2.1.-, 1.2.1.19, 1.2.1.3), encoded by SHEL_RS11875.